Sulfur metabolism in Myroides injenensis M09-0166
Subsystem of 1008457.3 (emmamglass/ProbioticsAndWomensHealth), a genome-scale metabolic model of Myroides injenensis M09-0166. It holds 7 reactions and 6 genes.
The model file names no subsystems; reactions are grouped by the subsystem or pathway that their identifiers have in BiGG, VMH, KEGG or MetaCyc, so a group may be only a fragment of its pathway.
The model names genes by KEGG entries, such as hoh:Hoch_2460. These are probably homologs, not this organism's own genes.

1. alkanesulfonate, reduced-FMN:oxygen oxidoreductase, EC 1.14.14.5
   Alkanesulfonate + FMNH2 + O2 ⇌ FMN + Sulfite + RCHO + H2O  (cytosol)
   Genes: hoh:Hoch_2460

2. thiosulfate:cyanide sulfurtranserase, EC 2.8.1.1
   HCN + H2S2O3 ⇌ Thiocyanate + H+ + Sulfite  (cytosol)
   Genes: fte:Fluta_3260

3. Hydrogen-sulfide:ferredoxin oxidoreductase, EC 1.8.7.1
   3 H2O + H2S + 6 Oxidizedferredoxin ⇌ 6 H+ + Sulfite + 6 Reducedferredoxin  (cytosol)

4. 3'-Phospho-5'-Adenylyl Sulfate 3'-Phosphohydrolase, EC 3.1.3.7
   H2O + 3-phosphoadenylylsulfate → Phosphate + APS  (cytosol)
   Genes: mpw:MPR_0794

5. L-Homocysteine Hydrogen-Sulfide-Lyase (Deaminating; 2-Oxobutanoate-Forming), EC 4.4.1.2
   H2O + Homocysteine → NH3 + H+ + 2-Oxobutyrate + H2S  (cytosol)
   Genes: myr:MYRA21_1478

6. hydrogen-sulfide:flavocytochrome c oxidoreductase, EC 1.8.2.3
   2 Cytochrome c3+ + H2S ⇌ S + H+ + 2 Cytochrome c2+  (cytosol)
   Genes: ghl:GM160_00515

7. thiosulfate:6-decylubiquinone oxidoreductase, EC 1.8.5.2
   Decylubiquinone + 2 H2S2O3 ⇌ Decylubiquinol + Tetrathionate  (cytosol)
   Genes: abri:DFR85_03375